AGORA2 Streptococcus mutans TCI 145: Citric acid cycle
Organism: Streptococcus mutans TCI 145
11 reactions and 13 genes.

1. aconitase (half-reaction A, Citrate hydro-lyase) (ACONTa), EC 4.2.1.3
   Citrate <=> cis-Aconitate + Water  (cytosol)
   Genes: (K7A_RS0103020 or WP_002276543.1) and unknown gene
   MetaNetX MNXR443

2. aconitase (half-reaction B, Isocitrate hydro-lyase) (ACONTb), EC 4.2.1.3
   cis-Aconitate + Water <=> Isocitrate  (cytosol)
   Genes: unknown gene and (K7A_RS0103020 or WP_002276543.1)
   MetaNetX MNXR30609

3. isocitrate dehydrogenase NAD (ICDHx), EC 1.1.1.41
   Isocitrate + Nicotinamide adenine dinucleotide <=> 2-Oxoglutarate + Carbon dioxide + Nicotinamide adenine dinucleotide - reduced  (cytosol)
   MetaNetX MNXR31728

4. isocitrate dehydrogenase (NADP) (ICDHyr), EC 1.1.1.42
   Isocitrate + Nicotinamide adenine dinucleotide phosphate <=> 2-Oxoglutarate + Carbon dioxide + Nicotinamide adenine dinucleotide phosphate - reduced  (cytosol)

5. Citrate Lyase (CITL), EC 4.1.3.6
   Citrate => Acetate + Oxaloacetate  (cytosol)
   Genes: K7A_RS0104565 or K7A_RS0104570 or K7A_RS0104560
   Rhea 10763; KEGG R00362; MetaNetX MNXR96731

6. ITP oxaloacetate carboxy lyase adding ITP phosphoenolpyruvate forming, irreversible (OAACLi)
   ITP(3-) + Oxaloacetate => Carbon dioxide + IDP(3-) + Phosphoenolpyruvate  (cytosol)
   Genes: K7A_RS0104830 or WP_002264265.1

7. Oxaloacetate synthase, reversible (OAASr), EC 2.3.3.1, 2.3.3.3, 4.1.3.7
   Citrate + Coenzyme A + proton <=> Acetyl-CoA + Water + Oxaloacetate  (cytosol)
   Genes: K7A_RS0103025 or (I6L88_RS02730 or K7A_RS0106140)
   MetaNetX MNXR1298

8. phosphoenolpyruvate carboxykinase (PPCK), EC 4.1.1.49
   ATP + Oxaloacetate => ADP + Carbon dioxide + Phosphoenolpyruvate  (cytosol)
   Genes: K7A_RS0106160

9. fumarate reductase (FRD3), EC 1.3.99.1
   2-Demethylmenaquinol 8 + Fumarate => 2-Demethylmenaquinone 8 + Succinate  (cytosol)
   MetaNetX MNXR69006

10. fumarate reductase (FRD7), EC 1.3.99.1
   Fumarate + Ubiquinol-8 => Ubiquinone-8 + Succinate  (cytosol)

11. malic enzyme (NAD) (ME1), EC 1.1.1.38
   L-malate + Nicotinamide adenine dinucleotide => Carbon dioxide + Nicotinamide adenine dinucleotide - reduced + Pyruvate  (cytosol)
   Genes: K7A_RS0100570 or WP_019319571.1
   MetaNetX MNXR3470

Genes: K7A_RS0103020, WP_002276543.1, K7A_RS0104565, K7A_RS0104570, K7A_RS0104560, K7A_RS0100570, WP_019319571.1, K7A_RS0104830, WP_002264265.1, K7A_RS0103025, I6L88_RS02730, K7A_RS0106140, K7A_RS0106160